Path2Models BMID000000141941: Fatty acid degradation
Organism: Vibrio anguillarum (strain ATCC 68554 / 775)
31 reactions and 9 genes.
The model assigns no subsystems; reactions are grouped by the KEGG pathway of their KEGG reaction, so a group may be only a fragment of its pathway. Arrows are two-way because the pipeline did not curate directions.

- H(+) + palmitoyl-CoA + FAD <=> H(+) + FADH2 + (E)-hexadec-2-enoyl-CoA in the intracellular. Palmitoyl-CoA:oxygen 2-oxidoreductase (EC 1.3.3.6, 1.3.8.7, 1.3.8.8, 1.3.8.9, 1.3.99.-, 1.3.99.13, 1.3.99.3), encoded by VAA_03548. KEGG R01279.
- H2O + (E)-hexadec-2-enoyl-CoA <=> (S)-3-hydroxypalmitoyl-CoA in the intracellular. (S)-3-Hydroxyhexadecanoyl-CoA hydro-lyase (EC 4.2.1.17, 4.2.1.74), encoded by VAA_00818 or VAA_02360. KEGG R04738.
- H(+) + NADH(2-) + 3-oxopalmitoyl-CoA(4-) <=> NAD(+) + (S)-3-hydroxypalmitoyl-CoA in the intracellular. (S)-3-Hydroxyhexadecanoyl-CoA:NAD+ oxidoreductase (EC 1.1.1.211, 1.1.1.35), encoded by VAA_00818 or VAA_02360. KEGG R04737.
- H(+) + NADH(2-) + acetoacetyl-CoA(4-) <=> (S)-3-hydroxybutanoyl-CoA(4-) + NAD(+) in the intracellular. (S)-3-Hydroxybutanoyl-CoA:NAD+ oxidoreductase (EC 1.1.1.157, 1.1.1.211, 1.1.1.35), encoded by VAA_00818 or VAA_02360. KEGG R01975.
- H2O + crotonoyl-CoA(4-) <=> (S)-3-hydroxybutanoyl-CoA(4-) in the intracellular. (S)-3-Hydroxybutanoyl-CoA hydro-lyase (EC 4.2.1.-, 4.2.1.116, 4.2.1.17, 4.2.1.55), encoded by VAA_00818 or VAA_02360. KEGG R03026.
- (R)-3-hydroxybutanoyl-CoA(4-) <=> (S)-3-hydroxybutanoyl-CoA(4-) in the intracellular. (S)-3-Hydroxybutanoyl-CoA 3-epimerase (EC 5.1.2.3), encoded by VAA_00818 or VAA_02360. KEGG R03276.
- H(+) + NADH(2-) + 3-oxohexanoyl-CoA <=> (S)-3-hydroxyhexanoyl-CoA + NAD(+) in the intracellular. (S)-hydroxyhexanoyl-CoA:NAD+ oxidoreductase (EC 1.1.1.211, 1.1.1.35), encoded by VAA_00818 or VAA_02360. KEGG R04748.
- H2O + trans-hex-2-enoyl-CoA <=> (S)-3-hydroxyhexanoyl-CoA in the intracellular. (S)-Hydroxyhexanoyl-CoA hydro-lyase (EC 4.2.1.-, 4.2.1.17, 4.2.1.74), encoded by VAA_00818 or VAA_02360. KEGG R04749.
- H(+) + NADH(2-) + 3-oxooctanoyl-CoA <=> (S)-3-hydroxyoctanoyl-CoA + NAD(+) in the intracellular. (S)-hydroxyoctanoyl-CoA:NAD+ oxidoreductase (EC 1.1.1.211, 1.1.1.35), encoded by VAA_00818 or VAA_02360. KEGG R04745.
- H2O + trans-oct-2-enoyl-CoA <=> (S)-3-hydroxyoctanoyl-CoA in the intracellular. (S)-Hydroxyoctanoyl-CoA hydro-lyase (EC 4.2.1.17, 4.2.1.74), encoded by VAA_00818 or VAA_02360. KEGG R04746.
- H(+) + NADH(2-) + 3-oxodecanoyl-CoA <=> (S)-3-hydroxydecanoyl-CoA + NAD(+) in the intracellular. (S)-hydroxydecanoyl-CoA:NAD+ oxidoreductase (EC 1.1.1.211, 1.1.1.35), encoded by VAA_00818 or VAA_02360. KEGG R04743.
- H2O + trans-dec-2-enoyl-CoA <=> (S)-3-hydroxydecanoyl-CoA in the intracellular. (S)-Hydroxydecanoyl-CoA hydro-lyase (EC 4.2.1.17, 4.2.1.74), encoded by VAA_00818 or VAA_02360. KEGG R04744.
- H(+) + NADH(2-) + 3-oxolauroyl-CoA <=> (S)-3-hydroxylauroyl-CoA + NAD(+) in the intracellular. (S)-3-hydroxydodecanoyl-CoA:NAD+ oxidoreductase (EC 1.1.1.211, 1.1.1.35), encoded by VAA_00818 or VAA_02360. KEGG R04741.
- H2O + trans-dodec-2-enoyl-CoA(4-) <=> (S)-3-hydroxylauroyl-CoA in the intracellular. (S)-3-Hydroxydodecanoyl-CoA hydro-lyase (EC 4.2.1.17, 4.2.1.74), encoded by VAA_00818 or VAA_02360. KEGG R04170.
- H(+) + NADH(2-) + aldehyde <=> NAD(+) + a primary alcohol in the intracellular. primary_alcohol:NAD+ oxidoreductase (EC 1.1.1.1, 1.1.1.71), encoded by VAA_01187 or VAA_03354. KEGG R00623, R07326.
- H(+) + NADH(2-) + 3-oxotetradecanoyl-CoA <=> (S)-3-hydroxytetradecanoyl-CoA + NAD(+) in the intracellular. (S)-3-Hydroxytetradecanoyl-CoA:NAD+ oxidoreductase (EC 1.1.1.211, 1.1.1.35), encoded by VAA_00818 or VAA_02360. KEGG R04739.
- H2O + trans-tetradec-2-enoyl-CoA <=> (S)-3-hydroxytetradecanoyl-CoA in the intracellular. (S)-3-Hydroxytetradecanoyl-CoA hydro-lyase (EC 4.2.1.17, 4.2.1.74), encoded by VAA_00818 or VAA_02360. KEGG R04740.
- H(+) + FADH2 + trans-dec-2-enoyl-CoA <=> H(+) + decanoyl-CoA + FAD in the intracellular. Decanoyl-CoA:(acceptor) 2,3-oxidoreductase (EC 1.3.3.6, 1.3.8.7, 1.3.8.8, 1.3.99.-, 1.3.99.13, 1.3.99.3), encoded by VAA_03548. KEGG R04754.
- CoA + 3-oxolauroyl-CoA <=> acetyl-CoA(4-) + decanoyl-CoA in the intracellular. Decanoyl-CoA:acetyl-CoA C-acyltransferase (EC 2.3.1.155, 2.3.1.16, 2.3.1.9), encoded by VAA_00819 or VAA_02362. KEGG R04742.
- CoA + 3-oxohexanoyl-CoA <=> acetyl-CoA(4-) + butanoyl-CoA in the intracellular. butanoyl-CoA:acetyl-CoA C-butanoyltransferase (EC 2.3.1.155, 2.3.1.16, 2.3.1.9), encoded by VAA_00819 or VAA_02362. KEGG R01177.
- CoA + 3-oxooctanoyl-CoA <=> acetyl-CoA(4-) + hexanoyl-CoA in the intracellular. Hexanoyl-CoA:acetyl-CoA C-acyltransferase (EC 2.3.1.155, 2.3.1.16, 2.3.1.9), encoded by VAA_00819 or VAA_02362. KEGG R04747.
- CoA + 3-oxodecanoyl-CoA <=> acetyl-CoA(4-) + octanoyl-CoA(4-) in the intracellular. Octanoyl-CoA:acetyl-CoA C-acyltransferase (EC 2.3.1.155, 2.3.1.16, 2.3.1.9), encoded by VAA_00819 or VAA_02362. KEGG R03778.
- CoA + 3-oxotetradecanoyl-CoA <=> acetyl-CoA(4-) + lauroyl-CoA(4-) in the intracellular. Lauroyl-CoA:acetyl-CoA C-acyltransferase (EC 2.3.1.155, 2.3.1.16, 2.3.1.9), encoded by VAA_00819 or VAA_02362. KEGG R03858.
- CoA + 3-oxopalmitoyl-CoA(4-) <=> acetyl-CoA(4-) + myristoyl-CoA(4-) in the intracellular. myristoyl-CoA:acetylCoA C-myristoyltransferase (EC 2.3.1.155, 2.3.1.16, 2.3.1.9), encoded by VAA_00819 or VAA_02362. KEGG R03991.
- H(+) + myristoyl-CoA(4-) + FAD <=> H(+) + FADH2 + trans-tetradec-2-enoyl-CoA in the intracellular. Tetradecanoyl-CoA:(acceptor) 2,3-oxidoreductase (EC 1.3.3.6, 1.3.8.7, 1.3.8.8, 1.3.8.9, 1.3.99.-, 1.3.99.13, 1.3.99.3), encoded by VAA_03548. KEGG R03990.
- H(+) + lauroyl-CoA(4-) + FAD <=> H(+) + FADH2 + trans-dodec-2-enoyl-CoA(4-) in the intracellular. Lauroyl-CoA:(acceptor) 2,3-oxidoreductase (EC 1.3.3.6, 1.3.8.7, 1.3.8.8, 1.3.99.-, 1.3.99.13, 1.3.99.3), encoded by VAA_03548. KEGG R03857.
- H(+) + octanoyl-CoA(4-) + FAD <=> H(+) + FADH2 + trans-oct-2-enoyl-CoA in the intracellular. Octanoyl-CoA:oxygen 2-oxidoreductase (EC 1.3.3.6, 1.3.8.7, 1.3.8.8, 1.3.99.-, 1.3.99.13, 1.3.99.3), encoded by VAA_03548. KEGG R03777.
- H(+) + FADH2 + trans-hex-2-enoyl-CoA <=> H(+) + hexanoyl-CoA + FAD in the intracellular. Hexanoyl-CoA:(acceptor) 2,3-oxidoreductase (EC 1.3.3.6, 1.3.8.1, 1.3.8.7, 1.3.8.8, 1.3.99.-, 1.3.99.13, 1.3.99.2, 1.3.99.3), encoded by VAA_03548. KEGG R04751.
- H(+) + crotonoyl-CoA(4-) + FADH2 <=> H(+) + butanoyl-CoA + FAD in the intracellular. Butanoyl-CoA:oxygen 2-oxidoreductase (EC 1.3.3.6, 1.3.8.1, 1.3.8.7, 1.3.99.-, 1.3.99.2, 1.3.99.3), encoded by VAA_03548. KEGG R01175.
- trans,cis-Lauro-2,6-dienoyl-CoA <=> cis,cis-3,6-Dodecadienoyl-CoA in the intracellular. cis,cis-3,6-Dodecadienoyl-CoA delta3-cis-delta2-trans-isomerase (EC 5.3.3.8), encoded by VAA_00818 or VAA_02360. KEGG R04756.
- diphosphate(3-) + AMP + palmitoyl-CoA <=> palmitate + CoA + ATP in the intracellular. Palmitate:CoA ligase (AMP-forming) (EC 6.2.1.12, 6.2.1.3), encoded by VAA_02330 or VAA_03797. KEGG R01280.